Path2Models BMID000000142441: Fructose and mannose metabolism
Organism: Pseudomonas aeruginosa M18
19 reactions and 15 genes.
The model assigns no subsystems; reactions are grouped by the KEGG pathway of their KEGG reaction, so a group may be only a fragment of its pathway. Arrows are two-way because the pipeline did not curate directions.

reaction | equation | compartment | EC | gene rule | PMID
D-fructose-1,6-bisphosphate D-glyceraldehyde-3-phosphate-lyase (glycerone-phosphate-forming) | D-fructofuranose 1,6-bisphosphate(4-) ⇌ D-glyceraldehyde 3-phosphate + glycerone phosphate | intracellular | 4.1.2.13 | PAM18_0556 | -
D-glyceraldehyde-3-phosphate aldose-ketose-isomerase | glycerone phosphate ⇌ D-glyceraldehyde 3-phosphate | intracellular | 5.3.1.1 | PAM18_4856 | -
D-Fructose 1-phosphate D-glyceraldehyde-3-phosphate-lyase | D-glyceraldehyde + glycerone phosphate ⇌ D-fructofuranose 1-phosphate(2-) | intracellular | 4.1.2.13 | PAM18_0556 | -
Protein-N(pai)-phosphohistidine:sugar N(pai)-phosphotransferase | 2 H(+) + Protein histidine + D-fructofuranose 1-phosphate(2-) ⇌ beta-D-fructofuranose + Protein N(pi)-phospho-L-histidine | intracellular | 2.7.1.69 | PAM18_1424 or PAM18_1426 | -
D-Mannitol:NAD+ 2-oxidoreductase | H(+) + NADH(2-) + beta-D-fructofuranose ⇌ D-mannitol + NAD(+) | intracellular | 1.1.1.11, 1.1.1.67 | PAM18_2699 | -
GDP-D-mannose:NAD+ 6-oxidoreductase | H2O + 2 NAD(+) + GDP-alpha-D-mannose ⇌ 3 H(+) + 2 NADH(2-) + GDP-D-mannuronate | intracellular | 1.1.1.132 | PAM18_1446 | -
ATP:D-fructose 6-phosphotransferase | H(+) + ADP + beta-D-fructofuranose 6-phosphate(2-) ⇌ beta-D-fructofuranose + ATP | intracellular | 2.7.1.1, 2.7.1.4 | PAM18_2697 | -
ATP:D-fructose 1-phosphotransferase | H(+) + ADP + D-fructofuranose 1-phosphate(2-) ⇌ beta-D-fructofuranose + ATP | intracellular | 2.7.1.3 | PAM18_1424 or PAM18_1426 | -
ATP:D-fructose-1-phosphate 6-phosphotransferase | H(+) + D-fructofuranose 1,6-bisphosphate(4-) + ADP ⇌ ATP + D-fructofuranose 1-phosphate(2-) | intracellular | 2.7.1.56 | PAM18_1425 | -
L-Fuculose-1-phosphate lactaldehyde-lyase | (S)-lactaldehyde + glycerone phosphate ⇌ L-fuculose 1-phosphate(2-) | intracellular | 4.1.2.17 | PAM18_0220 | -
D-Fructose-1,6-bisphosphate 1-phosphohydrolase | H2O + D-fructofuranose 1,6-bisphosphate(4-) ⇌ beta-D-fructofuranose 6-phosphate(2-) + phosphate | intracellular | 3.1.3.11 | PAM18_5224 | -
D-mannose-6-phosphate aldose-ketose-isomerase | beta-D-fructofuranose 6-phosphate(2-) ⇌ D-mannopyranose 6-phosphate(2-) | intracellular | 5.3.1.8 | PAM18_1435 | -
D-mannose 6-phosphate 1,6-phosphomutase | alpha-D-mannose 1-phosphate(2-) ⇌ D-mannopyranose 6-phosphate(2-) | intracellular | 5.4.2.8 | PAM18_5442 | -
ATP:D-fructose-6-phosphate 1-phosphotransferase | H(+) + D-fructofuranose 1,6-bisphosphate(4-) + ADP ⇌ ATP + beta-D-fructofuranose 6-phosphate(2-) | intracellular | 2.7.1.11 | PAM18_5224 | -
diphosphate:D-fructose-6-phosphate 1-phosphotransferase | H(+) + D-fructofuranose 1,6-bisphosphate(4-) + phosphate ⇌ diphosphate(3-) + beta-D-fructofuranose 6-phosphate(2-) | intracellular | 2.7.1.90 | PAM18_5224 | -
GTP:alpha-D-mannose-1-phosphate guanylyltransferase | H(+) + GTP + alpha-D-mannose 1-phosphate(2-) ⇌ diphosphate(3-) + GDP-alpha-D-mannose | intracellular | 2.7.7.13 | PAM18_1435 or PAM18_2808 | -
GDP-mannose 4,6-hydro-lyase (GDP-4-dehydro-6-deoxy-D-mannose-forming) | H2O + GDP-4-dehydro-6-deoxy-alpha-D-mannose(2-) ⇌ GDP-alpha-D-mannose | intracellular | 4.2.1.47 | PAM18_5575 | -
GDP:D-mannose-1-phosphate guanylyltransferase | H(+) + GDP-alpha-D-mannose + phosphate ⇌ H(+) + GDP(2-) + alpha-D-mannose 1-phosphate(2-) | intracellular | 2.7.7.22 | PAM18_1435 or PAM18_2808 | -
Poly(beta-D-1,4-mannuronide) lyase | alginate ⇌ alginate | intracellular | 4.2.2.11, 4.2.2.3 | PAM18_1439 | -